Pathway: Glutathione metabolism - Shewanella sp. LC6
KEGG pathway shen00480
Organism: Shewanella sp. LC6 (Prokaryotes > Bacteria > other Gammaproteobacteria > Alteromonadales)
Projected from a reference pathway through KEGG orthologs, so not all of it need apply to this organism.
Only part of this genome's gene assignments is listed here.
Class: Metabolism > Metabolism of other amino acids

## Reactions
gamma-L-Glutamyl-L-cysteine => Glutathione. ATP + gamma-L-Glutamyl-L-cysteine + Glycine <=> ADP + Orthophosphate + Glutathione (R00497, EC 6.3.2.3). Catalysed by glutathione synthase: gshB (FJD32_019260).
NADPH + Glutathione disulfide => NADP+ + Glutathione. 2 Glutathione + NADP+ <=> Glutathione disulfide + NADPH + H+ (R00115, EC 1.8.1.7). Catalysed by glutathione reductase (NADPH): gorA (FJD32_022295).
Glutathione => Cys-Gly + L-Glutamate. Glutathione + H2O <=> Cys-Gly + L-Glutamate (R00494, EC 3.4.19.13). Catalysed by gamma-glutamyltranspeptidase / glutathione hydrolase: ggt (FJD32_013695), ggt (FJD32_019540).
Cys-Gly => Glycine + L-Cysteine. Cys-Gly + H2O <=> L-Cysteine + Glycine (R00899, EC 3.4.11.2, 3.4.11.23). Catalysed by aminopeptidase N: pepN (FJD32_005150), pepN (FJD32_010285); PepB aminopeptidase: pepB (FJD32_019050).
Glutathione + L-Amino acid => (5-L-Glutamyl)-L-amino acid + Cys-Gly. Glutathione + L-Amino acid <=> Cys-Gly + (5-L-Glutamyl)-L-amino acid (R01262, EC 2.3.2.2). Catalysed by gamma-glutamyltranspeptidase / glutathione hydrolase: ggt.
R-S-Glutathione => R-S-Cysteinylglycine + L-Glutamate. R-S-Glutathione + H2O <=> R-S-Cysteinylglycine + L-Glutamate (R03916, EC 2.3.2.2). Catalysed by gamma-glutamyltranspeptidase / glutathione hydrolase: ggt.
R-S-Cysteinylglycine => S-Substituted L-cysteine + Glycine. R-S-Cysteinylglycine + H2O <=> S-Substituted L-cysteine + Glycine (R04951, EC 3.4.11.2, 3.4.11.23). Catalysed by aminopeptidase N: pepN; PepB aminopeptidase: pepB.
NADP+ => NADPH. 6-Phospho-D-gluconate + NADP+ <=> D-Ribulose 5-phosphate + CO2 + NADPH + H+ (R01528, EC 1.1.1.44). Catalysed by 6-phosphogluconate dehydrogenase: gndA (FJD32_013970).
NADP+ => NADPH. beta-D-Glucose 6-phosphate + NADP+ <=> D-Glucono-1,5-lactone 6-phosphate + NADPH + H+ (R02736, EC 1.1.1.363, 1.1.1.49). Catalysed by glucose-6-phosphate 1-dehydrogenase: zwf (FJD32_012765).
L-Ornithine => Putrescine. L-Ornithine <=> Putrescine + CO2 (R00670, EC 4.1.1.17). Catalysed by ornithine decarboxylase: speF (FJD32_021420).
